# Lipopolysaccharide biosynthesis - Nostoc sp. NIES-3756
KEGG pathway non00540
Organism: Nostoc sp. NIES-3756 (Prokaryotes > Bacteria > Cyanobacteriota > Nostoc)
Derived from the reference map by orthology, which does not show that the pathway is active here.
Class: Metabolism > Glycan biosynthesis and metabolism

Lipopolysaccharide (LPS) is the major component of the outer membrane of Gram-negative bacteria consisting of three domains: a hydrophobic anchor called lipid A, a non-repeating core oligosaccharide (OS) and a repetitive glycan polymer called O-antigen or O-polysaccharide (O-PS). The enzymes for the biosynthesis of lipid A are well conserved among Gram-negative bacterial species. The core OS connecting lipid A with O-antigen is divided into inner and outer parts. Five core types, K-12 and R1-R4, are identified in Escherichia coli, with the common inner part composed of Kdo (ketodeoxyoctulosonic acid) and Hep (heptose) residues and the outer part made of various sugar residues. O-antigen is the most variable part used for serotyping of pathogenic Escherichia coli, where about 170 types are known. All three domains are involved in toxicity, pathogenicity, antimicrobial resistance and other activities.

## Reactions
- UDP-N-acetyl-alpha-D-glucosamine => UDP-3-O-(3-hydroxytetradecanoyl)-N-acetylglucosamine. (3R)-3-Hydroxytetradecanoyl-[acyl-carrier protein] + UDP-N-acetyl-alpha-D-glucosamine <=> Acyl-carrier protein + UDP-3-O-(3-hydroxytetradecanoyl)-N-acetylglucosamine (R04567, EC 2.3.1.129). Catalysed by UDP-N-acetylglucosamine acyltransferase: NOS3756_45750.
- UDP-3-O-(3-hydroxytetradecanoyl)-N-acetylglucosamine => UDP-3-O-(3-hydroxytetradecanoyl)-D-glucosamine. UDP-3-O-(3-hydroxytetradecanoyl)-N-acetylglucosamine + H2O <=> UDP-3-O-(3-hydroxytetradecanoyl)-D-glucosamine + Acetate (R04587, EC 3.5.1.108). Catalysed by UDP-3-O-[3-hydroxymyristoyl] N-acetylglucosamine deacetylase: lpxC (NOS3756_45730).
- UDP-3-O-(3-hydroxytetradecanoyl)-D-glucosamine => UDP-2,3-bis(3-hydroxytetradecanoyl)glucosamine. UDP-3-O-(3-hydroxytetradecanoyl)-D-glucosamine + (3R)-3-Hydroxytetradecanoyl-[acyl-carrier protein] <=> UDP-2,3-bis(3-hydroxytetradecanoyl)glucosamine + Acyl-carrier protein (R04550, EC 2.3.1.191). Catalysed by UDP-3-O-[3-hydroxymyristoyl] glucosamine N-acyltransferase: lpxD (NOS3756_53760).
- UDP-2,3-bis(3-hydroxytetradecanoyl)glucosamine + Lipid X => Lipid A disaccharide. UDP-2,3-bis(3-hydroxytetradecanoyl)glucosamine + Lipid X <=> UDP + Lipid A disaccharide (R04606, EC 2.4.1.182). Catalysed by lipid-A-disaccharide synthase: lpxB (NOS3756_45760).
